Path2Models BMID000000141364: One carbon pool by folate
Organism: Corynebacterium diphtheriae (strain 31A)
26 reactions and 24 genes.
The model assigns no subsystems; reactions are grouped by the KEGG pathway of their KEGG reaction, so a group may be only a fragment of its pathway. Arrows are two-way because the pipeline did not curate directions.

1. 5,10-methylenetetrahydrofolate,NADPH:dUMP C-methyltransferase (MNXR16754_i), EC 2.1.1.148
   H(+) + (6R)-5,10-methylenetetrahydrofolate + dUMP + NADPH <=> dTMP + NADP(+) + (6S)-5,6,7,8-tetrahydrofolate  (intracellular)
   Genes: CD31A_1483 or MetaCyc_GH9X_1515_MONOMER

2. 5,10-Methylenetetrahydrofolate:dUMP C-methyltransferase (MNXR5095_i), EC 2.1.1.45
   (6R)-5,10-methylenetetrahydrofolate + dUMP <=> dTMP + dihydrofolate(2-)  (intracellular)
   Genes: CD31A_0836 or MetaCyc_GH9X_857_MONOMER

3. 5,6,7,8-tetrahydrofolate:NAD+ oxidoreductase (MNXR14705_i), EC 1.5.1.3
   H(+) + NADH(2-) + dihydrofolate(2-) <=> (6S)-5,6,7,8-tetrahydrofolate + NAD(+)  (intracellular)
   Genes: CD31A_0835

4. dihydrofolate:NAD+ oxidoreductase (MNXR14999_i), EC 1.5.1.3
   H(+) + NADH(2-) + folate <=> dihydrofolate(2-) + NAD(+)  (intracellular)
   Genes: CD31A_0835

5. 5,6,7,8-tetrahydrofolate:NADP+ oxidoreductase (MNXR1561_i), EC 1.5.1.3
   H(+) + dihydrofolate(2-) + NADPH <=> NADP(+) + (6S)-5,6,7,8-tetrahydrofolate  (intracellular)
   Genes: CD31A_0835 or MetaCyc_GH9X_857_MONOMER or MetaCyc_GH9X_856_MONOMER

6. dihydrofolate:NADP+ oxidoreductase (MNXR2269_i), EC 1.5.1.3
   H(+) + NADPH + folate <=> dihydrofolate(2-) + NADP(+)  (intracellular)
   Genes: CD31A_0835

7. 5-methyltetrahydrofolate:NADP+ oxidoreductase (MNXR3645_i), EC 1.5.1.20, 1.7.99.5
   H(+) + (6R)-5,10-methylenetetrahydrofolate + NADPH <=> 5-methyltetrahydrofolate(2-) + NADP(+)  (intracellular)
   Genes: CD31A_1626

8. 5-Methyltetrahydrofolate:L-homocysteine S-methyltransferase (MNXR3495_i), EC 2.1.1.13, 2.1.1.14
   L-methionine zwitterion + (6S)-5,6,7,8-tetrahydrofolate <=> homocysteine zwitterion + 5-methyltetrahydrofolate(2-)  (intracellular)
   Genes: CD31A_1270 or MetaCyc_GH9X_1300_MONOMER

9. 5-methyltetrahydrofolate:NAD+ oxidoreductase (MNXR3644_i), EC 1.5.1.20
   H(+) + NADH(2-) + (6R)-5,10-methylenetetrahydrofolate <=> 5-methyltetrahydrofolate(2-) + NAD(+)  (intracellular)
   Genes: CD31A_1626 or MetaCyc_GH9X_1658_MONOMER

10. 5-methyltetrahydrofolate:ferredoxin oxidoreductase (MNXR8683_i), EC 1.5.7.1
   2 H(+) + 2 reduced ferredoxin + (6R)-5,10-methylenetetrahydrofolate <=> 2 oxidized ferredoxin + 5-methyltetrahydrofolate(2-)  (intracellular)
   Genes: CD31A_1626 or MetaCyc_GH9X_1658_MONOMER

11. Trimethylsulfonium:tetrahydrofolate N-methyltransferase (MNXR15078_i), EC 2.1.1.19
   H(+) + 5-methyltetrahydrofolate(2-) + dimethyl sulfide <=> trimethylsulfonium + (6S)-5,6,7,8-tetrahydrofolate  (intracellular)

12. 10-Formyltetrahydrofolate:5'-phosphoribosylglycinamide formyltransferase (MNXR2551_i), EC 2.1.2.2
   H(+) + N(2)-formyl-N(1)-(5-phospho-D-ribosyl)glycinamide(2-) + (6S)-5,6,7,8-tetrahydrofolate <=> 10-formyltetrahydrofolate(2-) + N(1)-(5-phospho-D-ribosyl)glycinamide(1-)  (intracellular)
   Genes: CD31A_0849 or CD31A_2047 or CD31A_0850 or CD31A_1264 or MetaCyc_GH9X_870_MONOMER or MetaCyc_GH9X_2097_MONOMER

13. 10-Formyltetrahydrofolate:5'-phosphoribosyl-5-amino-4-imidazolecarboxamide formyltransferase (MNXR588_i), EC 2.1.2.3
   10-formyltetrahydrofolate(2-) + 5-amino-1-(5-phospho-D-ribosyl)imidazole-4-carboxamide(2-) <=> 5-formamido-1-(5-phospho-D-ribosyl)imidazole-4-carboxamide(2-) + (6S)-5,6,7,8-tetrahydrofolate  (intracellular)
   Genes: CD31A_0850 or CD31A_0849 or CD31A_1264 or CD31A_2047 or MetaCyc_GH9X_871_MONOMER

14. 5,10-Methylenetetrahydrofolate:glycine hydroxymethyltransferase (MNXR2619_i), EC 2.1.2.1
   (6R)-5,10-methylenetetrahydrofolate + H2O + glycine <=> L-serine + (6S)-5,6,7,8-tetrahydrofolate  (intracellular)
   Genes: CD31A_0936 or MetaCyc_GH9X_959_MONOMER

15. R04326 (MNXR15637_i), EC 2.1.2.2
   H2O + N(1)-(5-phospho-D-ribosyl)glycinamide(1-) + (6R)-5,10-methenyltetrahydrofolate <=> 2 H(+) + N(2)-formyl-N(1)-(5-phospho-D-ribosyl)glycinamide(2-) + (6S)-5,6,7,8-tetrahydrofolate  (intracellular)
   Genes: CD31A_0849 or CD31A_2047

16. 10-Formyltetrahydrofolate:L-methionyl-tRNA N-formyltransferase (MNXR55425_i), EC 2.1.2.9
   (6S)-5,6,7,8-tetrahydrofolate + N-formylmethionyl-tRNA(fMet) <=> 10-formyltetrahydrofolate(2-) + Met-tRNA(Met)  (intracellular)
   Genes: CD31A_1332

17. 5,10-Methenyltetrahydrofolate 5-hydrolase (decyclizing) (MNXR3641_i), EC 3.5.4.9, 6.3.4.3
   H2O + (6R)-5,10-methenyltetrahydrofolate <=> H(+) + 10-formyltetrahydrofolate(2-)  (intracellular)
   Genes: CD31A_0620 or MetaCyc_GH9X_638_MONOMER

18. Formate:tetrahydrofolate ligase (ADP-forming) (MNXR2319_i), EC 3.5.4.9, 6.3.4.3
   ATP + formate + (6S)-5,6,7,8-tetrahydrofolate <=> 10-formyltetrahydrofolate(2-) + ADP + phosphate  (intracellular)
   Genes: CD31A_1264 or CD31A_0849 or CD31A_0850 or CD31A_2047 or MetaCyc_GH9X_1294_MONOMER

19. 10-Formyltetrahydrofolate amidohydrolase (MNXR2317_i), EC 3.5.1.10
   H2O + 10-formyltetrahydrofolate(2-) <=> H(+) + formate + (6S)-5,6,7,8-tetrahydrofolate  (intracellular)

20. 5,6,7,8-tetrahydrofolate:NAD+ oxidoreductase (MNXR14706_i), EC 1.5.1.3
   2 H(+) + 2 NADH(2-) + folate <=> (6S)-5,6,7,8-tetrahydrofolate + 2 NAD(+)  (intracellular)
   Genes: CD31A_0835

21. 5,10-methylenetetrahydrofolate:NAD+ oxidoreductase (MNXR3643_i), EC 1.5.1.15, 1.5.1.5
   (6R)-5,10-methylenetetrahydrofolate + NAD(+) <=> NADH(2-) + (6R)-5,10-methenyltetrahydrofolate  (intracellular)
   Genes: CD31A_0620 or MetaCyc_GH9X_638_MONOMER

22. 5,10-methylenetetrahydrofolate:NADP+ oxidoreductase (MNXR3642_i), EC 1.5.1.5
   (6R)-5,10-methylenetetrahydrofolate + NADP(+) <=> (6R)-5,10-methenyltetrahydrofolate + NADPH  (intracellular)
   Genes: CD31A_0620 or MetaCyc_GH9X_638_MONOMER

23. 5-Formyltetrahydrofolate cyclo-ligase (ADP-forming) (MNXR55443_i), EC 6.3.3.2
   H(+) + ATP + 5-Formyltetrahydrofolate <=> H(+) + (6R)-5,10-methenyltetrahydrofolate + ADP + phosphate  (intracellular)
   Genes: CD31A_0871

24. 5,6,7,8-tetrahydrofolate:NADP+ oxidoreductase (MNXR14707_i), EC 1.5.1.3
   2 H(+) + 2 NADPH + folate <=> 2 NADP(+) + (6S)-5,6,7,8-tetrahydrofolate  (intracellular)
   Genes: CD31A_0835

25. 5,10-Methylenetetrahydrofolate:D-alanine 2-hydroxymethyltransferase (MNXR14750_i), EC 2.1.2.7
   D-alanine zwitterion + (6R)-5,10-methylenetetrahydrofolate + H2O <=> 2-methylserine zwitterion + (6S)-5,6,7,8-tetrahydrofolate  (intracellular)
   Genes: CD31A_0936

26. S-aminomethyldihydrolipoylprotein:(6S)-tetrahydrofolate aminomethyltransferase (ammonia-forming) (MNXR55550_i), EC 2.1.2.10
   NH4(+) + dihydrolipoylprotein + (6R)-5,10-methylenetetrahydrofolate <=> (6S)-5,6,7,8-tetrahydrofolate + S(8)-aminomethyldihydrolipoylprotein  (intracellular)
   Genes: CD31A_0936

Genes: CD31A_0849, CD31A_2047, CD31A_0850, CD31A_1264, MetaCyc_GH9X_870_MONOMER, MetaCyc_GH9X_2097_MONOMER, MetaCyc_GH9X_871_MONOMER, CD31A_1483, MetaCyc_GH9X_1515_MONOMER, CD31A_0836, MetaCyc_GH9X_857_MONOMER, CD31A_0936, MetaCyc_GH9X_959_MONOMER, CD31A_1270, MetaCyc_GH9X_1300_MONOMER, CD31A_0835, MetaCyc_GH9X_856_MONOMER, CD31A_1626, MetaCyc_GH9X_1658_MONOMER, CD31A_0620, MetaCyc_GH9X_638_MONOMER, CD31A_0871, CD31A_1332, MetaCyc_GH9X_1294_MONOMER